Cardiolipin Biosynthesis CL(18:2(9Z,11Z)/20:4(5Z,8Z,11Z,14Z)/18:2(9Z,11Z)/18:1(9Z)) (SMP0294203)

Organism: Mus musculus
Category: Metabolite Pathway / Metabolic

Reactions among these elements
1. Dihydroxyacetone phosphate + NADH => Glycerol 3-phosphate + NAD; catalyst: Glycerol-3-phosphate dehydrogenase [NAD(+)], cytoplasmic (Gpd1)

Proteins
Glycerol-3-phosphate dehydrogenase [NAD(+)], cytoplasmic (Gpd1, P13707); Glycerol-3-phosphate dehydrogenase [NAD(+)], cytoplasmic (Gpd1, Q5DTS5); 1-Acyl-sn-glycerol-3-phosphate acyltransferase epsilon (Agpat5, Q9D1E8); 1-acyl-sn-glycerol-3-phosphate acyltransferase epsilon (Agpat5, Q8CGN6); Phosphatidate cytidylyltransferase 2 (Cds2, Q99L43); Phosphatidate cytidylyltransferase 2 (Cds2, Q6NSU1); CDP-diacylglycerol--glycerol-3-phosphate 3-phosphatidyltransferase, mitochondrial (Pgs1, Q8BHF7); CDP-diacylglycerol--glycerol-3-phosphate 3-phosphatidyltransferase, mitochondrial (Pgs1, Q8R4R7); Phosphatidylglycerophosphatase and protein-tyrosine phosphatase 1 (Ptpmt1, Q66GT5); Phosphatidylglycerophosphatase and protein-tyrosine phosphatase 1 (Ptpmt1, Q9D622); Glycerol-3-phosphate acyltransferase; Cardiolipin synthase

Genes in the diagram
Gpam, Crls1

Metabolites
(9Z,11Z)-Octadecadienoyl-CoA; Arachidonyl-CoA; Coenzyme A; Cytidine monophosphate; Cytidine triphosphate; Dihydroxyacetone phosphate; Glycerol 3-phosphate; Hydrogen Ion; NAD; NADH; PG(16:0/16:0); Phosphate; Pyrophosphate; Water

Summary
Cardiolipin (CL) is an important component of the inner mitochondrial membrane where it constitutes about 20% of the total lipid composition. It is essential for the optimal function of numerous enzymes that are involved in mitochondrial energy metabolism (Wikipedia). Cardiolipin biosynthesis occurs mainly in the mitochondria, but there also exists an alternative synthesis route for CDP-diacylglycerol that takes place in the endoplasmic reticulum. This second route may supplement this pathway. All membrane-localized enzymes are coloured dark green in the image. First, dihydroxyacetone phosphate (or glycerone phosphate) from glycolysis is used by the cytosolic enzyme glycerol-3-phosphate dehydrogenase [NAD(+)] to synthesize sn-glycerol 3-phosphate. Second, the mitochondrial outer membrane enzyme glycerol-3-phosphate acyltransferase esterifies an acyl-group to the sn-1 position of sn-glycerol 3-phosphate to form 1-acyl-sn-glycerol 3-phosphate (lysophosphatidic acid or LPA). Third, the enzyme 1-acyl-sn-glycerol-3-phosphate acyltransferase converts LPA into phosphatidic acid (PA or 1,2-diacyl-sn-glycerol 3-phosphate) by esterifying an acyl-group to the sn-2 position of the glycerol backbone. PA is then transferred to the inner mitochondrial membrane to continue cardiolipin synthesis. Fourth, magnesium-dependent phosphatidate cytidylyltransferase catalyzes the conversion of PA into CDP-diacylglycerol. Fifth, CDP-diacylglycerol--glycerol-3-phosphate 3-phosphatidyltransferase synthesizes phosphatidylglycerophosphate (PGP). Sixth, phosphatidylglycerophosphatase and protein-tyrosine phosphatase dephosphorylates PGP to form phosphatidylglycerol (PG). Last, cardiolipin synthase catalyzes the synthesis of cardiolipin by transferring a phosphatidyl group from a second CDP-diacylglycerol to PG. It requires a divalent metal cation cofactor.

References
PMID 3027100, PMID 3755721, PMID 3015943, PMID 1721057, PMID 16682971, PMID 16141072